Organism: Homo sapiens
Category: Metabolic

Description
A triglyceride (TG, triacylglycerol, TAG, or triacylglyceride) is an ester derived from glycerol and three fatty acids. Triglycerides are the main constituents of body fat in humans and other animals, as well as vegetable fat. They are also present in the blood to enable the bidirectional transference of adipose fat and blood glucose from the liver, and are a major component of human skin oils. (Wikipedia) De novo biosynthesis of triglycerides is also known as the phosphatidic acid pathway, and it is mainly associated with the liver and adipose tissue. All membrane-localized enzymes are coloured dark green in the image. First, dihydroxyacetone phosphate (or glycerone phosphate) from glycolysis is used by the cytosolic enzyme glycerol-3-phosphate dehydrogenase [NAD(+)] to synthesize sn-glycerol 3-phosphate. Second, the mitochondrial outer membrane enzyme glycerol-3-phosphate acyltransferase esterifies an acyl-group to the sn-1 position of sn-glycerol 3-phosphate to form 1-acyl-sn-glycerol 3-phosphate (lysophosphatidic acid or LPA). The next three steps are localized to the endoplasmic reticulum membrane. The enzyme 1-acyl-sn-glycerol-3-phosphate acyltransferase converts LPA into phosphatidic acid (1,2-diacyl-sn-glycerol 3-phosphate) by esterifying an acyl-group to the sn-2 position of the glycerol backbone. Next, magnesium-dependent phosphatidate phosphatase catalyzes the conversion of phosphatidic acid into diacylglycerol. Last, the enzyme diacylglycerol O-acyltransferase synthesizes triacylglycerol from diacylglycerol and a fatty acyl-CoA.

Reactions and transport
1. NADH + Dihydroxyacetone phosphate + Hydrogen Ion => NAD + Glycerol 3-phosphate; enzyme: Glycerol-3-phosphate dehydrogenase [NAD(+)], cytoplasmic (GPD1)
2. Glycerol 3-phosphate + cis-Vaccenoyl-CoA => Coenzyme A + LPA(18:1(11Z)/0:0); enzyme: Glycerol-3-phosphate acyltransferase 1, mitochondrial (GPAM)
3. Eicosadienoyl-CoA + LPA(18:1(11Z)/0:0) => Coenzyme A + PA(18:1(11Z)/20:2(11Z,14Z)); enzyme: 1-acyl-sn-glycerol-3-phosphate acyltransferase alpha (AGPAT1)
4. Water + PA(18:1(11Z)/20:2(11Z,14Z)) => DG(18:1(11Z)/20:2(11Z,14Z)/0:0) + Phosphate; enzyme: Phosphatidate phosphatase LPIN1 (LPIN1)
5. DG(18:1(11Z)/20:2(11Z,14Z)/0:0) + Eicosapentaenoyl-CoA => Coenzyme A + TG(18:1(11Z)/20:2(11Z,14Z)/20:5(5Z,8Z,11Z,14Z,17Z)); enzyme: Diacylglycerol O-acyltransferase 1 (DGAT1)

Linked pathways
Glycolysis via Dihydroxyacetone phosphate

Proteins
Glycerol-3-phosphate acyltransferase 1, mitochondrial (GPAM, Q9HCL2); Glycerol-3-phosphate dehydrogenase [NAD(+)], cytoplasmic (GPD1, P21695); 1-acyl-sn-glycerol-3-phosphate acyltransferase alpha (AGPAT1, Q99943); Diacylglycerol O-acyltransferase 1 (DGAT1, O75907); Phosphatidate phosphatase LPIN1 (LPIN1, Q14693)

Metabolites
Coenzyme A; DG(18:1(11Z)/20:2(11Z,14Z)/0:0); Dihydroxyacetone phosphate; Eicosadienoyl-CoA; Eicosapentaenoyl-CoA; Glycerol 3-phosphate; Hydrogen Ion; LPA(18:1(11Z)/0:0); NAD; NADH; PA(18:1(11Z)/20:2(11Z,14Z)); Phosphate; TG(18:1(11Z)/20:2(11Z,14Z)/20:5(5Z,8Z,11Z,14Z,17Z)); Water; cis-Vaccenoyl-CoA

References
PMID 18238778, PMID 21873652, PMID 16214399, PMID 8944226, PMID 24549054, PMID 7772607, PMID 14702039, PMID 17974005

Pathway: De Novo Triacylglycerol Biosynthesis TG(18:1(11Z)/20:2(11Z,14Z)/20:5(5Z,8Z,11Z,14Z,17Z)) (SMP0033079, PW033981)